GCA_900637515.1 (dienerlab/2026_strain_course): ectoine biosynthesis
Organism: an organism or community that the file does not name
3 reactions and 3 genes.

reaction | equation | compartment | EC | gene rule | PMID
ATP:L-aspartate 4-phosphotransferase | ATP + L-Aspartate <=> ADP + 4-Phospho-L-aspartate | cytosol | 2.7.2.4 | LR134375_1_731 | -
L-Aspartate-4-semialdehyde:NADP+ oxidoreductase (phosphorylating) | Phosphate + NADP + L-Aspartate4-semialdehyde <=> H+ + NADPH + 4-Phospho-L-aspartate | cytosol | 1.2.1.11 | LR134375_1_977 | -
L-2,4-diaminobutyrate:2-oxoglutarate 4-aminotransferase | L-Glutamate + L-Aspartate4-semialdehyde <=> 2-Oxoglutarate + L-2,4-Diaminobutyrate | cytosol | 2.6.1.76 | LR134375_1_215 | -